Transport, Outer Membrane in an organism or community that the file does not name
Subsystem of LF_bin_15_pep (JianfengLiu1/Biohydrogen_GEMs_iMeta), a genome-scale metabolic model of an organism or community that the file does not name. It holds 8 reactions and 1 gene.
The model file names no subsystems; reactions are grouped by the subsystem or pathway that their identifiers have in BiGG, VMH, KEGG or MetaCyc, so a group may be only a fragment of its pathway.

1. Co transport via diffusion (extracellular to periplasm)
   Carbon monoxide [extracellular space] ⇌ Carbon monoxide [periplasm]
   Genes: none (spontaneous)

2. Hexadecanoate transport via facilitated irreversible diffusion (extracellular to periplasm)
   Hexadecanoate (n-C16:0) [extracellular space] → Hexadecanoate (n-C16:0) [periplasm]

3. Hexadecenoate transport via facilitated irreversible diffusion (extracellular to periplasm)
   Hexadecenoate (n-C16:1) [extracellular space] → Hexadecenoate (n-C16:1) [periplasm]

4. Octadecenoate (n-C18:1) transport via facilitated irreversible diffusion (extracellular to periplasm)
   Octadecenoate (n-C18:1) [extracellular space] → Octadecenoate (n-C18:1) [periplasm]

5. R 3 Hydroxy acid transport diffusion C60  extracellular to periplasm
   3 hydroxyhexanoic acid [periplasm] ⇌ 3 hydroxyhexanoic acid [extracellular space]

6. Tetradecanoate transport via facilitated irreversible diffusion (extracellular to periplasm)
   Tetradecanoate (n-C14:0) [extracellular space] → Tetradecanoate (n-C14:0) [periplasm]

7. Novobiocin transport via diffusion (extracellular to periplasm)
   Novobiocin [extracellular space] ⇌ Novobiocin [periplasm]
   Genes: none (spontaneous)

8. Novobiocin transport via TolC system
   H+ [periplasm] + Novobiocin [periplasm] → H+ [cytosol] + Novobiocin [extracellular space]
   Genes: LF_bin_15_GM000412